Gut microbiome atlas model msp_0577: Reactions with no subsystem (part 1 of 2)
Organism: [Clostridium] sp. CAG:1013 (metagenomic species pangenome msp_0577)
340 reactions.

reaction | equation | compartment | EC | gene rule | PMID
CoA:NAD+ oxidoreductase | NADH + H+ + CoA-disulfide → NAD + 2 CoA | cytosol | 1.8.1.14 | - | -
Triphosphate phosphohydrolase | Phosphate + PPi → H2O + Triphosphate | cytosol | 3.6.1.25, 3.6.1.1 | - | -
ATP:polyphosphate phosphotransferase | ADP + H+ + Triphosphate → ATP + PPi | cytosol | 2.7.4.1 | - | -
adenylate kinase (Inorganic triphosphate) | AMP + H+ + Triphosphate ⇌ ADP + PPi | cytosol | 2.7.4.3 | - | -
Adenosine 3',5'-bisphosphate 3'(2')-phosphohydrolase | H2O + Adenosine 3-5-bisphosphate → Phosphate + AMP + H+ | cytosol | 3.1.3.7 | - | -
2,3-Diaminopropionate ammonia-lyase | H2O + H+ + 2,3-Diaminopropionate → 2 NH3 + Pyruvate | cytosol | 4.3.1.15 | - | -
Cystathionine L-homocysteine-lyase (deaminating) | H2O + Cystathionine ⇌ NH3 + Pyruvate + Homocysteine | cytosol | 4.4.1.8 | - | -
2-Acetolactate pyruvate-lyase (carboxylating) | TPP + ALCTT ⇌ Pyruvate + 2-Hydroxyethyl-ThPP | cytosol | 2.2.1.6 | - | -
rxn05938 | CoA + Pyruvate + Oxidizedferredoxin → CO2 + Acetyl-CoA + H+ + Reducedferredoxin | cytosol | 1.2.7.1 | - | -
Acetyl-CoA:maltose O-acetyltransferase | Acetyl-CoA + Maltose → CoA + Acetyl-maltose | cytosol | 2.3.1.79 | - | -
Acetyl-CoA:kanamycin-B N6'-acetyltransferase | Acetyl-CoA + Bekanamycin → CoA + H+ + N6'-Acetylkanamycin-B | cytosol | 2.3.1.82 | - | -
Acetyl-CoA:chloramphenicol O3-acetyltransferase | Acetyl-CoA + Chloramphenicol → CoA + Chloramphenicol 3-acetate | cytosol | 2.3.1.28 | - | -
Acyl-CoA:beta-D-galactoside 6-acetyltransferase | Acetyl-CoA + beta-D-Galactoside → CoA + 6-Acetyl-beta-D-galactoside | cytosol | 2.3.1.18 | - | -
Acetyl-CoA:carbon-dioxide ligase (ADP-forming) | Acetyl-CoA + Carboxybiotin-carboxyl-carrier protein → Malonyl-CoA + Holo-[carboxylase] | cytosol | 6.4.1.2 | - | -
Biomass_Bacteria | 54.613 H2O + 59.98 ATP + 0.001787 NAD + 4.5e-05 NADH + 0.000335 NADPH + 0.000112 NADP + 0.000168 CoA + 0.01128 NH3 + 0.000223 FAD + 0.000223 Pyridoxal phosphate + 0.000223 S-Adenosyl-L-methionine + 0.000279 Acetyl-CoA + 0.2557 L-Glutamate + 0.000223 Heme + 0.003008 Mn2+ + 0.5953 Glycine + 0.003008 Zn2+ + 0.4991 L-Alanine + 0.2091 GTP + 0.3334 L-Lysine + 0.2342 L-Aspartate + 0.000223 GSH + 0.00376 Sulfate + 0.2874 L-Arginine + 0.1298 CTP + 0.2557 L-Glutamine + 0.2097 L-Serine + 0.000223 TPP + 0.003008 Cu2+ + 0.1493 L-Methionine + 0.1401 UTP + 0.004512 Ca2+ + 0.05523 L-Tryptophan + 0.18 L-Phenylalanine + 0.134 L-Tyrosine + 3.1e-05 Malonyl-CoA + 9.8e-05 Succinyl-CoA + 0.08899 L-Cysteine + 0.000223 Tetrahydrofolate + 0.004512 Cl- + 0.4378 L-Leucine + 0.02481 dATP + 0.03327 Putrescine + 0.0921 L-Histidine + 0.000223 5-10-Methylenetetrahydrofolate + 0.2148 L-Proline + 0.2342 L-Asparagine + 0.003008 Co2+ + 0.4119 L-Valine + 0.2465 L-Threonine + 0.000223 10-Formyltetrahydrofolate + 0.000223 Chorismate + 0.000223 Riboflavin + 0.02561 dGTP + 0.007519 Mg + 0.006744 Spermidine + 0.2823 L-Isoleucine + 0.000223 5-Methyltetrahydrofolate + 0.02561 dCTP + 0.02481 TTP + 0.000223 Siroheme + 5.5e-05 Bactoprenyl diphosphate + 0.006767 Fe2+ + 0.006767 fe3 + 0.001345 two linked disacharide tripeptide murein units (uncrosslinked, middle of chain) + 0.000605 two disacharide linked murein units, tripeptide crosslinked tetrapeptide (A2pm->D-ala) (middle of chain) + 0.005381 two linked disacharide tetrapeptide murein units (uncrosslinked, middle of chain) + 0.005448 two disacharide linked murein units, tetrapeptide corsslinked tetrapeptide (A2pm->D-ala) (middle of chain) + 0.000673 three disacharide linked murein units (tetrapeptide crosslinked tetrapeptide (A2pm->D-ala) & tetrapeptide corsslinked tetrapeptide (A2pm->D-ala)) (middle of chain) → 59.81 ADP + 58.8062 Phosphate + 0.7498 PPi + 59.81 H+ + Biomass | cytosol | - | - | -
biotin-carboxyl-carrier-protein:carbon-dioxide ligase (ADP-forming) | ATP + H2CO3 + Holo-[carboxylase] ⇌ ADP + Phosphate + H+ + Carboxybiotin-carboxyl-carrier protein | cytosol | 6.3.4.14 | - | -
D-glucose O-acetyltransferase | Acetyl-CoA + D-Glucose → CoA + 6-Acetyl-D-glucose | cytosol | 2.3.1.79 | - | -
Spermidine acetyltransferase (N8) | Acetyl-CoA + Spermidine → CoA + H+ + N8-Acetylspermidine | cytosol | 2.3.1.57 | - | -
Spermidine acetyltransferase (spermine) | 2 Acetyl-CoA + Spermine → 2 CoA + 2 H+ + N1,N12-Diacetylspermine | cytosol | 2.3.1.57 | - | -
acetyl-CoA:phosphinothricin N-acetyltransferase | Acetyl-CoA + Phosphinothricin ⇌ CoA + N-Acetylphinothricin | cytosol | 2.3.1.183 | - | -
L-Glutamate:ferredoxin oxidoreductase (transaminating) | 2 L-Glutamate + Oxidizedferredoxin ⇌ 2-Oxoglutarate + L-Glutamine + 2 H+ + Reducedferredoxin | cytosol | 1.4.7.1 | - | -
Oxalosuccinate:NADP+ oxidoreductase (decarboxylating) | NADPH + CO2 + 2-Oxoglutarate → NADP + 2 H+ + Oxalosuccinate | cytosol | 1.1.1.42 | - | -
2-oxoglutarate synthase (rev) | CO2 + H+ + Succinyl-CoA + Reducedferredoxin ⇌ CoA + 2-Oxoglutarate + Oxidizedferredoxin | cytosol | 1.2.7.3 | - | -
rxn11732 | NADH + 2-Oxoglutarate + H+ → NAD + 2-Hydroxyglutarate | cytosol | 1.1.1.95 | - | -
Reduced ferredoxin:H+ oxidoreductase | 2 Oxidizedferredoxin + H2 → 2 H+ + 2 Reducedferredoxin | cytosol | 1.12.7.2 | - | -
Ferredoxin:NADP+ oxidoreductase | NADP + H+ + Reducedferredoxin ⇌ NADPH + Oxidizedferredoxin | cytosol | 1.18.1.2 | - | -
2-oxobutanoate:ferredoxin 2-oxidoreductase (CoA-propionylating) | CoA + 2-Oxobutyrate + Oxidizedferredoxin ⇌ CO2 + H+ + Propionyl-CoA + Reducedferredoxin | cytosol | 1.2.7.1, 1.2.7.2 | - | -
3-(indol-3-yl)pyruvate:ferredoxin oxidoreductase | CO2 + H+ + S-2-(Indol-3-yl)acetyl-CoA + Reducedferredoxin → CoA + Indolepyruvate + Oxidizedferredoxin | cytosol | 1.2.7.8 | - | -
Phosphoenolpyruvate:protein-L-histidine N-pros-phosphotransferase | Pyruvate + H+ + Protein N-pros-phosphohistidine → Phosphoenolpyruvate + Protein histidine | cytosol | 2.7.3.9 | - | -
CTP:pyruvate O2-phosphotransferase | Phosphoenolpyruvate + CDP → Pyruvate + CTP | cytosol | 2.7.1.40 | - | -
PDH2 | CoA + Pyruvate + FMN + H+ → CO2 + Acetyl-CoA + FMNH2 | cytosol | 1.2.7.1 | - | -
TMDSf | 5-10-Methylenetetrahydrofolate + dUMP + FMNH2 ⇌ FMN + Tetrahydrofolate + dTMP | cytosol | 2.1.1.45 | - | -
4-oxalcitromalate aldolase | 4-oxalcitromalate ⇌ Pyruvate + Oxaloacetate | cytosol | 4.1.3.17 | - | -
rxn90004 | Pyruvate + dCTP ⇌ Phosphoenolpyruvate + dCDP | cytosol | 2.7.1.40 | - | -
UTP:pyruvate O2-phosphotransferase | UDP + Phosphoenolpyruvate → Pyruvate + UTP | cytosol | 2.7.1.40 | - | -
rxn90005 | Pyruvate + TTP ⇌ Phosphoenolpyruvate + dTDP | cytosol | 2.7.1.40 | - | -
ITP:pyruvate O2-phosphotransferase | Phosphoenolpyruvate + IDP → Pyruvate + ITP | cytosol | 2.7.1.40 | - | -
ITP:D-fructose-6-phosphate 1-phosphotransferase | ITP + D-fructose-6-phosphate → IDP + D-fructose-1,6-bisphosphate | cytosol | 2.7.1.11 | - | -
adentylate kinase (ITP) | AMP + ITP ⇌ ADP + IDP | cytosol | 2.7.4.3 | - | -
ITP:Sedoheptulose 7-phosphate 1-phosphotransferase | ITP + Sedoheptulose7-phosphate → IDP + Sedoheptulose 1,7-bisphosphate | cytosol | 2.7.1.11 | - | -
UTP:D-fructose-6-phosphate 1-phosphotransferase | UTP + D-fructose-6-phosphate → UDP + D-fructose-1,6-bisphosphate | cytosol | 2.7.1.11 | - | -
UTP:Sedoheptulose 7-phosphate 1-phosphotransferase | UTP + Sedoheptulose7-phosphate → UDP + Sedoheptulose 1,7-bisphosphate | cytosol | 2.7.1.11 | - | -
UDP-N-acetylglucosamine diphosphorylase | UTP + N-Acetyl-D-glucosamine1-phosphate ⇌ PPi + UDP-N-acetyl-D-galactosamine | cytosol | 2.7.7.23 | - | -
UDP-N-acetyl-D-galactosamine pyrophosphohydrolase (periplasm) | H2O + UDP-N-acetyl-D-galactosamine → UMP + N-Acetyl-D-galactosamine 1-phosphate | cytosol | 3.6.1.45 | - | -
UDPMurAc(oyl-L-Ala-D-gamma-Glu-L-Lys-D-Ala-D-Ala):undecaprenyl- | Undecaprenylphosphate + UDP-N-acetylmuramoyl-L-alanyl-D-glutamyl-L-lysyl-D-alanyl-D-alanine ⇌ UMP + N-acetylmuramoyl-L-alanyl-D-glutamyl-L-lysyl-D-alanyl-D-alanine-diphosphoundecaprenol | cytosol | 2.7.8.13 | - | -
UDP-N-acetylglucosamine-N-acetylmuramyl-(pentapeptide)pyrophosphoryl-undecaprenol N-acetylglucosamine transferase | UDP-N-acetylglucosamine + N-acetylmuramoyl-L-alanyl-D-glutamyl-L-lysyl-D-alanyl-D-alanine-diphosphoundecaprenol ⇌ UDP + Undecaprenyl-diphospho-N-acetylmuramoyl-(N-acetylglucosamine)-L-alanyl-D-glutamyl-L-lysyl-D-alanyl-D-alanine | cytosol | 2.4.1.227 | - | -
Undecaprenyl-diphospho-N-acetylmuramoyl-(N-acetylglucosamine)- | ATP + NH3 + Undecaprenyl-diphospho-N-acetylmuramoyl-(N-acetylglucosamine)-L-alanyl-D-glutamyl-L-lysyl-D-alanyl-D-alanine → ADP + Phosphate + H+ + Undecaprenyl-diphospho-N-acetylmuramoyl-(N-acetylglucosamine)-L-alanyl-D-glutaminyl-L-lysyl-D-alanyl-D-alanine | cytosol | 6.3.1.2 | - | -
CTP:D-fructose-6-phosphate 1-phosphotransferase | CTP + D-fructose-6-phosphate → CDP + D-fructose-1,6-bisphosphate | cytosol | 2.7.1.11 | - | -
CTP:Sedoheptulose 7-phosphate 1-phosphotransferase | CTP + Sedoheptulose7-phosphate → CDP + Sedoheptulose 1,7-bisphosphate | cytosol | 2.7.1.11 | - | -
CDP-diacylglycerol synthetase (n-C12:0) | CTP + 1,2-didodecanoyl-sn-glycerol 3-phosphate ⇌ PPi + CDP-1,2-didodecanoylglycerol | cytosol | 2.7.7.41 | - | -
Phosphatidylglycerol synthase (n-C12:0) | Glycerol-3-phosphate + CDP-1,2-didodecanoylglycerol ⇌ CMP + Phosphatidylglycerophosphate didodecanoyl | cytosol | 2.7.8.5 | - | -
CDP-diacylglycerol synthetase (n-C14:0) | CTP + 1,2-ditetradecanoyl-sn-glycerol 3-phosphate ⇌ PPi + CDP-1,2-ditetradecanoylglycerol | cytosol | 2.7.7.41 | - | -
Phosphatidylglycerol synthase (n-C14:0) | Glycerol-3-phosphate + CDP-1,2-ditetradecanoylglycerol ⇌ CMP + Phosphatidylglycerophosphate ditetradecanoyl | cytosol | 2.7.8.5 | - | -
CDP-diacylglycerol synthetase (n-C14:1) | CTP + 1,2-ditetradec-7-enoyl-sn-glycerol 3-phosphate ⇌ PPi + CDP-1,2-ditetradec-7-enoylglycerol | cytosol | 2.7.7.41 | - | -
Phosphatidylglycerol synthase (n-C14:1) | Glycerol-3-phosphate + CDP-1,2-ditetradec-7-enoylglycerol ⇌ CMP + Phosphatidylglycerophosphate ditetradec-7-enoyl | cytosol | 2.7.8.5 | - | -
CDP-diacylglycerol synthetase (n-C16:0) | CTP + 1,2-dihexadecanoyl-sn-glycerol 3-phosphate ⇌ PPi + CDP-1,2-dihexadecanoylglycerol | cytosol | 2.7.7.41 | - | -
Phosphatidylglycerol synthase (n-C16:0) | Glycerol-3-phosphate + CDP-1,2-dihexadecanoylglycerol → CMP + Phosphatidylglycerophosphate dihexadecanoyl | cytosol | 2.7.8.5 | - | -
CDP-diacylglycerol synthetase (n-C16:1) | CTP + 1,2-dihexadec-9-enoyl-sn-glycerol 3-phosphate ⇌ PPi + CDP-1,2-dihexadec-9-enoylglycerol | cytosol | 2.7.7.41 | - | -
Phosphatidylglycerol synthase (n-C16:1) | Glycerol-3-phosphate + CDP-1,2-dihexadec-9-enoylglycerol ⇌ CMP + Phosphatidylglycerophosphate dihexadec-9-enoyl | cytosol | 2.7.8.5 | - | -
CDP-diacylglycerol synthetase (n-C18:0) | CTP + 1,2-dioctadecanoyl-sn-glycerol 3-phosphate ⇌ PPi + CDP-1,2-dioctadecanoylglycerol | cytosol | 2.7.7.41 | - | -
Phosphatidylglycerol synthase (n-C18:0) | Glycerol-3-phosphate + CDP-1,2-dioctadecanoylglycerol ⇌ CMP + Phosphatidylglycerophosphate dioctadecanoyl | cytosol | 2.7.8.5 | - | -
CDP-diacylglycerol synthetase (n-C18:1) | CTP + 1,2-dioctadec-11-enoyl-sn-glycerol 3-phosphate ⇌ PPi + CDP-1,2-dioctadec-11-enoylglycerol | cytosol | 2.7.7.41 | - | -
Phosphatidylglycerol synthase (n-C18:1) | Glycerol-3-phosphate + CDP-1,2-dioctadec-11-enoylglycerol ⇌ CMP + Phosphatidylglycerophosphate dioctadec-11-enoyl | cytosol | 2.7.8.5 | - | -
ribonucleoside-triphosphate reductase (CTP) (flavodoxin) | CTP + flavodoxin (reduced) ⇌ H2O + dCTP + flavodoxin (oxidized) | cytosol | - | - | -
flavodoxin reductase (NADPH) | NADPH + H+ + flavodoxin (oxidized) ⇌ NADP + flavodoxin (reduced) | cytosol | 1.18.1.2 | - | -
ribonucleoside-triphosphate reductase (ATP) (flavodoxin) | ATP + flavodoxin (reduced) ⇌ H2O + dATP + flavodoxin (oxidized) | cytosol | - | - | -
rxn90003 | H+ + dATP + 3-Phosphoglycerate ⇌ dADP + 1,3-Bisphospho-D-glycerate | cytosol | 2.7.2.3 | - | -
rxn90002 | H+ + 3-Phosphoglycerate + dGTP ⇌ 1,3-Bisphospho-D-glycerate + dGDP | cytosol | 2.7.2.3 | - | -
mevalonate kinase (ctp) | CTP + Mevalonic acid → CDP + 5-phosphomevalonate | cytosol | 2.7.1.36 | - | -
phosphopantothenate-cysteine ligase | CTP + L-Cysteine + 4-phosphopantothenate → Phosphate + H+ + CDP + (R)-4'-Phosphopantothenoyl-L-cysteine | cytosol | 6.3.2.5 | - | -
isoheptadecanoyl-phosphatidate cytidylyltransferase | CTP + 1,2-diisoheptadecanoyl-sn-glycerol 3-phosphate ⇌ PPi + CDP-1,2-diisoheptadecanoylglycerol | cytosol | 2.7.7.41 | - | -
isoheptadecanoyl-CDPdiacylglycerol:sn-glycerol-3-phosphate 3-phosphatidyltransferase | Glycerol-3-phosphate + CDP-1,2-diisoheptadecanoylglycerol → CMP + Diisoheptadecanoylphosphatidylglycerophosphate | cytosol | 2.7.8.5 | - | -
anteisoheptadecanoyl-phosphatidate cytidylyltransferase | CTP + 1,2-dianteisoheptadecanoyl-sn-glycerol 3-phosphate ⇌ PPi + CDP-1,2-dianteisoheptadecanoylglycerol | cytosol | 2.7.7.41 | - | -
anteisoheptadecanoyl-CDPdiacylglycerol:sn-glycerol-3-phosphate 3-phosphatidyltransferase | Glycerol-3-phosphate + CDP-1,2-dianteisoheptadecanoylglycerol → CMP + Dianteisoheptadecanoylphosphatidylglycerophosphate | cytosol | 2.7.8.5 | - | -
isotetradecanoyl-phosphatidate cytidylyltransferase | CTP + 1,2-diisotetradecanoyl-sn-glycerol 3-phosphate ⇌ PPi + CDP-1,2-diisotetradecanoylglycerol | cytosol | 2.7.7.41 | - | -
isotetradecanoyl-CDPdiacylglycerol:sn-glycerol-3-phosphate 3-phosphatidyltransferase | Glycerol-3-phosphate + CDP-1,2-diisotetradecanoylglycerol → CMP + Diisotetradecanoylphosphatidylglycerophosphate | cytosol | 2.7.8.5 | - | -
isopentadecanoyl-phosphatidate cytidylyltransferase | CTP + 1,2-diisopentadecanoyl-sn-glycerol 3-phosphate ⇌ PPi + CDP-1,2-diisopentadecanoylglycerol | cytosol | 2.7.7.41 | - | -
isopentadecanoyl-CDPdiacylglycerol:sn-glycerol-3-phosphate 3-phosphatidyltransferase | Glycerol-3-phosphate + CDP-1,2-diisopentadecanoylglycerol → CMP + Diisopentadecanoylphosphatidylglycerophosphate | cytosol | 2.7.8.5 | - | -
anteisopentadecanoyl-phosphatidate cytidylyltransferase | CTP + 1,2-dianteisopentadecanoyl-sn-glycerol 3-phosphate ⇌ PPi + CDP-1,2-dianteisopentadecanoylglycerol | cytosol | 2.7.7.41 | - | -
anteisopentadecanoyl-CDPdiacylglycerol:sn-glycerol-3-phosphate 3-phosphatidyltransferase | Glycerol-3-phosphate + CDP-1,2-dianteisopentadecanoylglycerol → CMP + Dianteisopentadecanoylphosphatidylglycerophosphate | cytosol | 2.7.8.5 | - | -
isohexadecanoyl-phosphatidate cytidylyltransferase | CTP + 1,2-diisohexadecanoyl-sn-glycerol 3-phosphate ⇌ PPi + CDP-1,2-diisohexadecanoylglycerol | cytosol | 2.7.7.41 | - | -
isohexadecanoyl-CDPdiacylglycerol:sn-glycerol-3-phosphate 3-phosphatidyltransferase | Glycerol-3-phosphate + CDP-1,2-diisohexadecanoylglycerol → CMP + Diisohexadecanoylphosphatidylglycerophosphate | cytosol | 2.7.8.5 | - | -
(S)-2-Aceto-2-hydroxybutanoate pyruvate-lyase (carboxylating) | 2-Oxobutyrate + 2-Hydroxyethyl-ThPP → TPP + 2-Aceto-2-hydroxybutanoate | cytosol | 2.2.1.6 | - | -
D-xylulose-5-phosphate:thiamin diphosphate | TPP + D-Xylulose5-phosphate ⇌ Glyceraldehyde3-phosphate + 2-(1,2-Dihydroxyethyl)-TPP | cytosol | 2.2.1.1, 2.2.1.3 | - | -
D-Sedoheptulose-7-phosphate:thiamin diphosphate | TPP + Sedoheptulose7-phosphate ⇌ ribose-5-phosphate + 2-(1,2-Dihydroxyethyl)-TPP | cytosol | 2.2.1.1 | - | -
Acetamide amidohydrolase | H2O + Acetamide → NH3 + Acetate | cytosol | 3.5.1.4 | - | -
O-Acetylhomoserine succinate-lyase (adding cysteine) | Selenocysteine + O-Acetylhomoserine ⇌ Acetate + H+ + Selenocystathionine | cytosol | 2.5.1.48 | - | -
Selenocystathionine Lysteine-lyase (deaminating) | H2O + Selenocystathionine ⇌ NH3 + 2-Oxobutyrate + Selenocysteine | cytosol | 4.4.1.1 | - | -
ATP:D-fructose 6-phosphotransferase | ATP + D-Fructose → ADP + D-fructose-6-phosphate | cytosol | 2.7.1.1, 2.7.1.4 | - | -
Pyrophosphate:D-fructose-6-phosphate 1-phosphotransferase | PPi + D-fructose-6-phosphate → Phosphate + H+ + D-fructose-1,6-bisphosphate | cytosol | 2.7.1.90 | - | -
D-Glucose-6-phosphate ketol-isomerase | D-glucose-6-phosphate ⇌ D-fructose-6-phosphate | cytosol | 5.3.1.9 | - | -
D-Mannose-6-phosphate ketol-isomerase | D-mannose-6-phosphate ⇌ D-fructose-6-phosphate | cytosol | 5.3.1.8 | - | -
trans-1,2-dihydrobenzene-1,2-diol:NADP+ oxidoreductase | NADP + trans-1,2-Dihydrobenzene-1,2-diol → NADPH + H+ + Catechol | cytosol | 1.3.1.20 | - | -
Glycerophosphodiester glycerophosphohydrolase | H2O + Glycerophosphodiester → Alcohol + Glycerol-3-phosphate | cytosol | 3.1.4.46 | - | -
thiol-containing-reductant:hydroperoxide oxidoreductase | H2O + Alcohol + R-S-S-R → 2 RSH + ROOH | cytosol | 1.11.1.15 | - | -
thiol-containing-reductant:hydroperoxide oxidoreductase | 2 RSH + ROOH ⇌ H2O + ROH + R-S-S-R | cytosol | 1.11.1.15 | - | -
G3POA_BS | Glycerol-3-phosphate + 0.1 Palmitoyl-CoA + 0.03 strcoa + 0.03 Myristoyl-CoA + 0.07 fa11coa + 0.17 fa12coa + 0.01 fa1coa + 0.2 fa3coa + 0.34 fa4coa + 0.05 fa6coa ⇌ CoA + 0.01 1ag3p_BS | cytosol | 2.3.1.15 | - | -
glycerol-3-phosphate O-acyltransferase | Glycerol-3-phosphate + 0.1 Palmitoyl-CoA + 0.03 strcoa + 0.03 Myristoyl-CoA + 0.07 Iso-C17:0 CoA + 0.17 Anteiso-C17:0 CoA + 0.01 Iso-C14:0 CoA + 0.2 Iso-C15:0 CoA + 0.34 Anteiso-C15:0 CoA + 0.05 Iso-C16:0 CoA ⇌ CoA + 0.01 1ag3p_BS | cytosol | 2.3.1.15 | - | -
glycerol-3-phosphate acyltransferase (C12:0) | Glycerol-3-phosphate + Dodecanoyl-ACP → ACP + 1-dodecanoyl-sn-glycerol 3-phosphate | cytosol | 2.3.1.15 | - | -
tetradecanoyl-ACP:[acyl-carrier-protein] transferase | CoA + Myristoyl-ACP ⇌ Myristoyl-CoA + ACP | cytosol | 2.3.1.1 | - | -
myristoyl-glycerol-3-phosphate O-acyltransferase | Glycerol-3-phosphate + Myristoyl-CoA → CoA + 1-tetradecanoyl-sn-glycerol 3-phosphate | cytosol | 2.3.1.15 | - | -
1-tetradecanoyl-sn-glycerol 3-phosphate O-acyltransferase (n-C14:0) | Myristoyl-ACP + 1-tetradecanoyl-sn-glycerol 3-phosphate → ACP + 1,2-ditetradecanoyl-sn-glycerol 3-phosphate | cytosol | 2.3.1.51 | - | -
1-tetradec-7-enoyl-sn-glycerol 3-phosphate O-acyltransferase (n-C14:1) | Tetradecenoyl-ACP + 1-tetradec-7-enoyl-sn-glycerol 3-phosphate ⇌ ACP + 1,2-ditetradec-7-enoyl-sn-glycerol 3-phosphate | cytosol | 2.3.1.51 | - | -
1-octadec-7-enoyl-sn-glycerol 3-phosphate O-acyltransferase (n-C18:1) | Octadecenoyl-ACP + 1-octadec-11-enoyl-sn-glycerol 3-phosphate ⇌ ACP + 1,2-dioctadec-11-enoyl-sn-glycerol 3-phosphate | cytosol | 2.3.1.51 | - | -
glycerol-3-phosphate acyltransferase (C14:1) | Glycerol-3-phosphate + Tetradecenoyl-ACP ⇌ ACP + 1-tetradec-7-enoyl-sn-glycerol 3-phosphate | cytosol | 2.3.1.15 | - | -
glycerol-3-phosphate acyltransferase (C18:1) | Glycerol-3-phosphate + Octadecenoyl-ACP ⇌ ACP + 1-octadec-11-enoyl-sn-glycerol 3-phosphate | cytosol | 2.3.1.15 | - | -
myristoyl-1-acylglycerol-3-phosphate O-acyltransferase | Myristoyl-CoA + 1-tetradecanoyl-sn-glycerol 3-phosphate → CoA + 1,2-ditetradecanoyl-sn-glycerol 3-phosphate | cytosol | 2.3.1.51 | - | -
1-tetradecanoyl-sn-glycerol 3-phosphate O-acyltransferase (n-C12:0) | Dodecanoyl-ACP + 1-dodecanoyl-sn-glycerol 3-phosphate → ACP + 1,2-didodecanoyl-sn-glycerol 3-phosphate | cytosol | 2.3.1.51 | - | -
glycerol-3-phosphate acyltransferase (C14:0) | Glycerol-3-phosphate + Myristoyl-ACP → ACP + 1-tetradecanoyl-sn-glycerol 3-phosphate | cytosol | 2.3.1.15 | - | -
glycerol-3-phosphate acyltransferase (C16:0) | Glycerol-3-phosphate + Palmitoyl-ACP → ACP + 1-hexadecanoyl-sn-glycerol 3-phosphate | cytosol | 2.3.1.15 | - | -
1-hexadecanoyl-sn-glycerol 3-phosphate O-acyltransferase (n-C16:0) | Palmitoyl-ACP + 1-hexadecanoyl-sn-glycerol 3-phosphate → ACP + 1,2-dihexadecanoyl-sn-glycerol 3-phosphate | cytosol | 2.3.1.51 | - | -
palmitoyl-1-acylglycerol-3-phosphate O-acyltransferase | Palmitoyl-CoA + 1-hexadecanoyl-sn-glycerol 3-phosphate → CoA + 1,2-dihexadecanoyl-sn-glycerol 3-phosphate | cytosol | 2.3.1.51 | - | -
glycerol-3-phosphate acyltransferase (C16:1) | Glycerol-3-phosphate + Hexadecenoyl-ACP → ACP + 1-hexadec-9-enoyl-sn-glycerol 3-phosphate | cytosol | 2.3.1.15 | - | -
1-hexadec-7-enoyl-sn-glycerol 3-phosphate O-acyltransferase (n-C16:1) | Hexadecenoyl-ACP + 1-hexadec-9-enoyl-sn-glycerol 3-phosphate → ACP + 1,2-dihexadec-9-enoyl-sn-glycerol 3-phosphate | cytosol | 2.3.1.51 | - | -
glycerol-3-phosphate acyltransferase (C18:0) | Glycerol-3-phosphate + Octadecanoyl-ACP → ACP + 1-octadecanoyl-sn-glycerol 3-phosphate | cytosol | 2.3.1.15 | - | -
1-octadecanoyl-sn-glycerol 3-phosphate O-acyltransferase (n-C18:0) | Octadecanoyl-ACP + 1-octadecanoyl-sn-glycerol 3-phosphate → ACP + 1,2-dioctadecanoyl-sn-glycerol 3-phosphate | cytosol | 2.3.1.51 | - | -
stearoyl-1-acylglycerol-3-phosphate O-acyltransferase | strcoa + 1-octadecanoyl-sn-glycerol 3-phosphate → CoA + 1,2-dioctadecanoyl-sn-glycerol 3-phosphate | cytosol | 2.3.1.51 | - | -
palmitoyl-glycerol-3-phosphate O-acyltransferase | Glycerol-3-phosphate + Palmitoyl-CoA → CoA + 1-hexadecanoyl-sn-glycerol 3-phosphate | cytosol | 2.3.1.15 | - | -
isoheptadecanoyl-glycerol-3-phosphate O-acyltransferase | Glycerol-3-phosphate + fa11coa → CoA + 1-isoheptadecanoyl-sn-glycerol 3-phosphate | cytosol | 2.3.1.15 | - | -
isoheptadecanoyl-1-acylglycerol-3-phosphate O-acyltransferase | fa11coa + 1-isoheptadecanoyl-sn-glycerol 3-phosphate → CoA + 1,2-diisoheptadecanoyl-sn-glycerol 3-phosphate | cytosol | 2.3.1.51 | - | -
anteisoheptadecanoyl-glycerol-3-phosphate O-acyltransferase | Glycerol-3-phosphate + fa12coa → CoA + 1-anteisoheptadecanoyl-sn-glycerol 3-phosphate | cytosol | 2.3.1.15 | - | -
anteisoheptadecanoyl-1-acylglycerol-3-phosphate O-acyltransferase | fa12coa + 1-anteisoheptadecanoyl-sn-glycerol 3-phosphate → CoA + 1,2-dianteisoheptadecanoyl-sn-glycerol 3-phosphate | cytosol | 2.3.1.51 | - | -
isotetradecanoyl-glycerol-3-phosphate O-acyltransferase | Glycerol-3-phosphate + fa1coa → CoA + 1-isotetradecanoyl-sn-glycerol 3-phosphate | cytosol | 2.3.1.15 | - | -
isotetradecanoyl-1-acylglycerol-3-phosphate O-acyltransferase | fa1coa + 1-isotetradecanoyl-sn-glycerol 3-phosphate → CoA + 1,2-diisotetradecanoyl-sn-glycerol 3-phosphate | cytosol | 2.3.1.51 | - | -
isopentadecanoyl-glycerol-3-phosphate O-acyltransferase | Glycerol-3-phosphate + fa3coa → CoA + 1-isopentadecanoyl-sn-glycerol 3-phosphate | cytosol | 2.3.1.15 | - | -
isopentadecanoyl-1-acylglycerol-3-phosphate O-acyltransferase | fa3coa + 1-isopentadecanoyl-sn-glycerol 3-phosphate → CoA + 1,2-diisopentadecanoyl-sn-glycerol 3-phosphate | cytosol | 2.3.1.51 | - | -
anteisopentadecanoyl-glycerol-3-phosphate O-acyltransferase | Glycerol-3-phosphate + fa4coa → CoA + 1-anteisopentadecanoyl-sn-glycerol 3-phosphate | cytosol | 2.3.1.15 | - | -
anteisopentadecanoyl-1-acylglycerol-3-phosphate O-acyltransferase | fa4coa + 1-anteisopentadecanoyl-sn-glycerol 3-phosphate → CoA + 1,2-dianteisopentadecanoyl-sn-glycerol 3-phosphate | cytosol | 2.3.1.51 | - | -
isohexadecanoyl-glycerol-3-phosphate O-acyltransferase | Glycerol-3-phosphate + fa6coa → CoA + 1-isohexadecanoyl-sn-glycerol 3-phosphate | cytosol | 2.3.1.15 | - | -
isohexadecanoyl-1-acylglycerol-3-phosphate O-acyltransferase | fa6coa + 1-isohexadecanoyl-sn-glycerol 3-phosphate → CoA + 1,2-diisohexadecanoyl-sn-glycerol 3-phosphate | cytosol | 2.3.1.51 | - | -
Dethiobiotin:sulfur sulfurtransferase | 2 S + Dethiobiotin → BIOT + H2S | cytosol | 2.8.1.6 | - | -
Biotin:apo-[acetyl-CoA:carbondioxide ligase (ADP-forming)] ligase | ATP + H+ + BIOT + Apo-[acetyl-CoA carboxylase] → PPi + AMP + Holo-[acetyl-CoA carboxylase] | cytosol | 6.3.4.15 | - | -
D-Galactose:NAD+ 1-oxidoreductase | NADH + Dulcose → NAD + 3 H+ + Galactose | cytosol | 1.1.1.21 | - | -
aldose-1-epimerase | beta D-Galactose ⇌ Galactose | cytosol | 5.1.3.3 | - | -
D-Galactose:NADP+ 1-oxidoreductase | NADPH + Dulcose → NADP + 3 H+ + Galactose | cytosol | 1.1.1.21 | - | -
sn-Glycero-3-phospho-1-inositol glycerophosphohydrolase | H2O + sn-glycero-3-Phospho-1-inositol → Glycerol-3-phosphate + L-Inositol | cytosol | 3.1.4.44, 3.1.4.46 | - | -
5-Methyltetrahyfrofolate:(acceptor) oxidoreductase | 5-10-Methylenetetrahydrofolate + FADH2 ⇌ FAD + 5-Methyltetrahydrofolate | cytosol | 1.5.1.20, 1.7.99.5 | - | -
S-(5-deoxy-D-ribos-5-yl)-L-homocysteine homocysteine-lyase | H2O + S-Ribosylhomocysteine → D-Ribose + Homocysteine | cytosol | 4.4.1.21 | - | -
N-D-ribosylpurine ribohydrolase | H2O + Nebularine ⇌ D-Ribose + Purine | cytosol | 3.2.2.1 | - | -
Purine nucleoside:orthophosphate ribosyltransferase | Phosphate + H+ + Nebularine ⇌ Purine + Ribose 1-phosphate | cytosol | 2.4.2.1 | - | -
Pyrimidine-nucleoside:orthophosphate alpha-D-ribosyltransferase | Phosphate + N-D-Ribosylpyrimidine ⇌ Pyrimidine + Ribose 1-phosphate | cytosol | 2.4.2.2 | - | -
citrate hydro-lyase | Citrate ⇌ Isocitrate | cytosol | 4.2.1.3 | - | -
Cellobiose 2-epimerase | CELB ⇌ D-Glucosyl-D-mannose | cytosol | 5.1.3.11 | - | -
10-Formyltetrahydrofolate:L-glutamate ligase (ADP-forming) | ATP + L-Glutamate + 10-Formyltetrahydrofolate → ADP + Phosphate + H+ + 10-Formyl-THF-L-glutamate | cytosol | 6.3.2.12, 6.3.2.17 | - | -
10-Formyltetrahydrofolyl L-glutamate:L-glutamate gamma-ligase | ATP + L-Glutamate + 10-Formyl-THF-L-glutamate → ADP + Phosphate + H+ + 10-Formyl-THF-polyglutamate | cytosol | 6.3.2.17 | - | -
Lactose 6-phosphate galactohydrolase | H2O + Lactose-6-phosphate → Phosphate + H+ + LACT | cytosol | 3.2.1.23 | - | -
Lactose galactohydrolase | H2O + LACT → D-Glucose + Galactose | cytosol | 3.2.1.108, 3.2.1.23 | - | -
Amylomaltase (maltohexaose) | Maltose + Maltohexaose ⇌ D-Glucose + Maltoheptaose | cytosol | 2.4.1.25 | - | -
Glucokinase | ATP + D-Glucose → ADP + beta-D-Glucose 6-phosphate | cytosol | 2.7.1.2 | - | -
beta-glucosidase (methyl-alpha-D-glucoside) | H2O + alpha-Methyl-D-glucoside ⇌ D-Glucose + Methanol | cytosol | 3.2.1.21 | - | -
beta-glucosidase | H2O + beta-Methylglucoside ⇌ D-Glucose + Methanol | cytosol | 3.2.1.21 | - | -
butanoate:NAD+ delta2-oxidoreductase | NADH + H+ + 2-Butenoate → NAD + Butyrate | cytosol | 1.3.1.31 | - | -
Dihydrolipoamide:NAD+ oxidoreductase | NAD + Dihydrolipoamide ⇌ NADH + H+ + Lipoamide | cytosol | 1.8.1.4 | - | -
Isomaltose 6-alpha-D-glucanohydrolase | H2O + Brachiose → 2 D-Glucose | cytosol | 3.2.1.10 | - | -
N-Sulfo-D-glucosamine sulfohydrolase | H2O + N-Sulfo-D-glucosamine → Sulfate + GLUM | cytosol | 3.10.1.1 | - | -
Shikimate:NADP+ 5-oxidoreductase | NADPH + H+ + 5-Dehydroshikimate → NADP + Shikimate | cytosol | 1.1.1.25 | - | -
O-Succinyl-L-homoserine succinate-lyase (adding cysteine) | Succinate + Cystathionine ⇌ L-Cysteine + O-Succinyl-L-homoserine | cytosol | 2.5.1.48, 4.2.99.9 | - | -
thiazole phosphate synthesis (xylulose 5-phosphate), yeast-specific | Glycine + H+ + L-Cysteine + D-Xylulose5-phosphate + O-Acetyl-L-homoserine → 3 H2O + CO2 + NH3 + Pyruvate + Acetate + GABA + 4-Methyl-5--2-phosphoethyl-thiazole | cytosol | - | - | -
Lactaldehyde:NAD+ 1-oxidoreductase | NADH + H+ + 2-Oxopropanal → NAD + Lactaldehyde | cytosol | 1.1.1.21 | - | -
Propane-1,2-diol:NAD+ 1-oxidoreductase | NADPH + H+ + Lactaldehyde → NADP + 1,2-Propanediol | cytosol | 1.1.1.21 | - | -
dTDPglucose 4-epimerase | dTDPglucose ⇌ dTDP-galactose | cytosol | 5.1.3.2 | - | -
3'-Ribonucleotide phosphohydrolase | H2O + 3'-Ribonucleotide → Phosphate + H+ + Ribonucleoside | cytosol | 3.1.3.6 | - | -
(2R,3S)-2,3-dimethylmalate hydro-lyase (dimethylmaleate-forming) | (2R,3S)-2,3-Dimethylmalate ⇌ H2O + Dimethylmaleic acid | cytosol | 4.2.1.85 | - | -
Nucleoside-2',3'-cyclic-phosphate 3'-nucleotidohydrolase | H2O + 2',3'-Cyclic nucleotide → Nucleoside 3'-phosphate | cytosol | 3.1.4.16 | - | -
Galactosylglycerol galactohydrolase | H2O + Galactosylglycerol → Glycerol + Galactose | cytosol | 3.2.1.23 | - | -
(S,S)-Butane-2,3-diol:NAD+ oxidoreductase | NAD + (S,S)-2,3-Butanediol ⇌ NADH + H+ + (S)-Acetoin | cytosol | 1.1.1.76 | - | -
S-Adenosyl-L-methionine:uroporphyrin-III C-methyltransferase | 2 S-Adenosyl-L-methionine + 2 H+ + Uroporphyrin III ⇌ 2 S-Adenosyl-homocysteine + Sirohydrochlorin | cytosol | 2.1.1.107 | - | -